Path2Models BMID000000142757: Lysine degradation
Organism: Rickettsia prowazekii str. NMRC Madrid E
5 reactions and 4 genes.
The model assigns no subsystems; reactions are grouped by the KEGG pathway of their KEGG reaction, so a group may be only a fragment of its pathway. Arrows are two-way because the pipeline did not curate directions.

1. (S)-3-Hydroxybutanoyl-CoA:NAD+ oxidoreductase (MNXR2899_i), EC 1.1.1.157, 1.1.1.211, 1.1.1.35
   H(+) + NADH(2-) + acetoacetyl-CoA(4-) ⇌ (S)-3-hydroxybutanoyl-CoA(4-) + NAD(+)  (intracellular)
   Genes: H374_5070

2. (S)-3-Hydroxybutanoyl-CoA hydro-lyase (MNXR1863_i), EC 4.2.1.-, 4.2.1.116, 4.2.1.17, 4.2.1.55
   H2O + crotonoyl-CoA(4-) ⇌ (S)-3-hydroxybutanoyl-CoA(4-)  (intracellular)
   Genes: H374_5070

3. Acetyl-CoA:acetyl-CoA C-acetyltransferase (MNXR341_i), EC 2.3.1.16, 2.3.1.9
   CoA + acetoacetyl-CoA(4-) ⇌ 2 acetyl-CoA(4-)  (intracellular)
   Genes: H374_3110

4. 2-Oxoadipate:lipoamde 2-oxidoreductase(decarboxylating and acceptor-succinylating) (MNXR48472_i), EC 1.2.4.2
   2 H(+) + 2-oxoadipate(2-) + Enzyme N6-(lipoyl)lysine ⇌ CO(2) + [Dihydrolipoyllysine-residue succinyltransferase] S-glutaryldihydrolipoyllysine  (intracellular)
   Genes: H374_9150

5. Glutaryl-CoA:dihydrolipoamide S-succinyltransferase (MNXR15077_i), EC 2.3.1.61
   dihydrolipoylprotein + glutaryl-CoA(5-) ⇌ CoA + [Dihydrolipoyllysine-residue succinyltransferase] S-glutaryldihydrolipoyllysine  (intracellular)
   Genes: H374_9160

Genes: H374_5070, H374_3110, H374_9150, H374_9160